One subsystem of AGORA2 Escherichia coli W26, a genome-scale metabolic model of Escherichia coli W26, version 2.01: 27 reactions and 29 genes.

1. 3-hydroxycinnamate hydroxylase, EC 1.14.13.-
   3-hydroxycinnamic acid + H+ + NADH + O2 => 2,3-dihydroxicinnamic acid + H2O + NAD+  (cytosol)
   Genes: ECW26_RS08255
   MetaNetX MNXR156

2. 3-(3-hydroxy-phenyl)propionate hydroxylase, EC 1.14.13.-
   3-(3-hydroxy-phenyl)propionate + H+ + NADH + O2 => 3-(2,3-Dihydroxyphenyl)propanoate + H2O + NAD+  (cytosol)
   Genes: ECW26_RS08255
   MetaNetX MNXR162

3. Cinnamate dioxygenase, EC 1.14.12.19, 1.14.12.-
   trans-Cinnamate + H+ + NADH + O2 => cis-3-(3-carboxyethenyl)-3,5-cyclohexadiene-1,2-diol + NAD+  (cytosol)
   Genes: ECW26_RS12035 or ECW26_RS12040
   MetaNetX MNXR1169

4. 2,3-dihydroxycinnamate dehydrogenase, EC 1.3.1.87
   cis-3-(3-carboxyethenyl)-3,5-cyclohexadiene-1,2-diol + NAD+ => 2,3-dihydroxicinnamic acid + H+ + NADH  (cytosol)
   Genes: ECW26_RS12050
   MetaNetX MNXR1546

5. 3-deoxy-D-arabino-heptulosonate 7-phosphate synthetase, EC 4.1.2.15
   D-Erythrose 4-phosphate + H2O + Phosphoenolpyruvate => 2-Dehydro-3-deoxy-D-arabino-heptonate 7-phosphate + phosphate  (cytosol)
   Genes: (ECW26_RS06640 or ECW26_RS02195 or ECW26_RS12300) and unknown genes
   MetaNetX MNXR1486

6. 3-dehydroquinate synthase, EC 4.2.3.4
   2-Dehydro-3-deoxy-D-arabino-heptonate 7-phosphate => 3-Dehydroquinate + phosphate  (cytosol)
   Genes: ECW26_RS15675
   MetaNetX MNXR1594

7. 3-dehydroquinate dehydratase, irreversible, EC 4.2.1.10
   3-Dehydroquinate => 3-Dehydroshikimate + H2O  (cytosol)
   Genes: ECW26_RS02255
   MetaNetX MNXR55233

8. shikimate dehydrogenase, EC 1.1.1.25
   3-Dehydroshikimate + H+ + NADPH <=> NADP+ + Shikimate  (cytosol)
   Genes: ECW26_RS15235 or ECW26_RS02260
   MetaNetX MNXR55917

9. shikimate kinase, EC 2.7.1.71
   ATP + Shikimate => ADP + H+ + Shikimate 5-phosphate  (cytosol)
   Genes: 1090926.6.1258_1.peg
   MetaNetX MNXR4842

10. 3-phosphoshikimate 1-carboxyvinyltransferase, EC 2.5.1.19
   Phosphoenolpyruvate + Shikimate 5-phosphate <=> 5-O-(1-Carboxyvinyl)-3-phosphoshikimate + phosphate  (cytosol)
   Genes: 1090926.6.3603_6.peg
   MetaNetX MNXR4464

11. chorismate synthase, EC 4.2.3.5
   5-O-(1-Carboxyvinyl)-3-phosphoshikimate => chorismate + phosphate  (cytosol)
   Genes: 1090926.6.2305_9.peg
   MetaNetX MNXR1160

12. chorismate mutase, EC 5.4.99.5
   chorismate => Prephenate  (cytosol)
   Genes: 1090926.6.2050_10_23.peg or 1090926.6.2051_10_13.peg
   MetaNetX MNXR1159

13. L-arogenate:2-oxoglutarate aminotransferase, EC 2.6.1.57
   L-Arogenate + Oxaloacetate <=> L-aspartate + Prephenate  (cytosol)
   Genes: 1090926.6.2667_20.peg or 1090926.6.276_21.peg or 1090926.6.3624_21.peg or 1090926.6.4219_21.peg or 1090926.6.559_16.peg
   MetaNetX MNXR8691

14. prephenate dehydratase, EC 4.2.1.51
   H+ + Prephenate => CO2 + H2O + keto-phenylpyruvate  (cytosol)
   Genes: 1090926.6.2051_10_13.peg
   MetaNetX MNXR4404

15. Phenylalanine Transaminase, EC 2.6.1.1, 2.6.1.42, 2.6.1.5, 2.6.1.57, 2.6.1.58, 2.6.1.9
   2-Oxoglutarate + L-phenylalanine <=> L-glutamate + keto-phenylpyruvate  (cytosol)
   Genes: 1090926.6.2667_20.peg or 1090926.6.276_21.peg or 1090926.6.3624_21.peg or 1090926.6.4219_21.peg or 1090926.6.559_16.peg
   Rhea 25155; KEGG R00694; MetaNetX MNXR102631

16. Phenylpyruvate:Oxygen Oxidoreductase (Hydroxylating, Decarboxylating), EC 1.13.11.27
   O2 + keto-phenylpyruvate => 2-Hydroxyphenylacetate + CO2  (cytosol)
   Genes: ECW26_RS19380
   Rhea 31110; KEGG R01372; MetaNetX MNXR103126

17. 2-hydroxy-6-ketonona-2,4-dienedioic acid hydrolase, EC 3.7.1.-
   H2O + 2-Hydroxy-6-oxonona-2,4-diene-1,9-dioate => H+ + 2-Oxopent-4-enoate + Succinate  (cytosol)
   Genes: ECW26_RS08245
   MetaNetX MNXR71753

18. 2-oxopent-4-enoate hydratase, EC 4.2.1.80
   H2O + 2-Oxopent-4-enoate => 4-Hydroxy-2-oxopentanoate  (cytosol)
   Genes: ECW26_RS08240
   MetaNetX MNXR69594

19. 4-hydroxy-2-oxopentanoate aldolase, EC 4.1.3.39
   4-Hydroxy-2-oxopentanoate => Acetaldehyde + Pyruvate  (cytosol)
   Genes: ECW26_RS08230
   MetaNetX MNXR2997

20. 2-hydroxy-6-ketononotrienedioate hydrolase, EC 3.7.1.14
   H2O + 2-hydroxy-6-ketononatrienedioate => Fumarate + H+ + 2-Oxopent-4-enoate  (cytosol)
   Genes: ECW26_RS08245
   MetaNetX MNXR79300

21. Melilotate 3-monooxygenase, EC 1.14.13.4
   H+ + Melilotate + NADH + O2 => 3-(2,3-Dihydroxyphenyl)propanoate + H2O + NAD+  (cytosol)
   Genes: ECW26_RS08255
   MetaNetX MNXR7422

22. Phenylpropanoate Dioxygenase, EC 1.14.12.19
   H+ + NADH + O2 + Phenylpropanoate => cis-3-(3-carboxyethyl)-3,5-cyclohexadiene-1,2-diol + NAD+  (cytosol)
   Genes: ECW26_RS12035 or ECW26_RS12040 or (ECW26_RS12045 and ECW26_RS12055)
   MetaNetX MNXR4410

23. 2,3-dihydroxyphenylpropionate dehydrogenase, EC 1.3.1.87
   cis-3-(3-carboxyethyl)-3,5-cyclohexadiene-1,2-diol + NAD+ => 3-(2,3-Dihydroxyphenyl)propanoate + H+ + NADH  (cytosol)
   Genes: ECW26_RS12050
   MetaNetX MNXR1582

24. Phenylacetaldehyde:NAD+ Oxidoreductase Phenylalanine Metabolism Styrene Degradation, EC 1.2.1.5
   H2O + NAD+ + phenylacetaldehyde => 2 H+ + NADH + phenylacetate  (cytosol)
   Genes: ECW26_RS03455
   MetaNetX MNXR652

25. Phenylacetate Coenzyme A Ligase, EC 6.2.1.30
   ATP + CoA + phenylacetate => AMP + phenylacetyl-CoA(4-) + Diphosphate  (cytosol)
   Genes: ECW26_RS03400
   Rhea 20959; KEGG R02539; MetaNetX MNXR102315

26. predicted multicomponent oxygenase/reductase subunit for phenylacetic acid degradation, EC 1.14.13.149
   H2O + O2 + phenylacetyl-CoA(4-) => cis-dihydrodiol derivative of phenylacetyl-CoA  (cytosol)

27. Beta-ketoadipyl-CoA thiolase, EC 2.3.1.16
   CoA + cis-dihydrodiol derivative of phenylacetyl-CoA + H2O => Acetyl-CoA + 3-hydroxyadipyl-CoA  (cytosol)

Subsystem: Phenylalanine metabolism